Glycerophospholipid metabolism in Homo sapiens
Subsystem of BT_549_Zielinski_2017_core (PhysiCelldFBA/dfba_sbml_models), a genome-scale metabolic model of Homo sapiens. It holds 12 reactions and 15 genes.
The model file names no subsystems; reactions are grouped by the subsystem or pathway that their identifiers have in BiGG, VMH, KEGG or MetaCyc, so a group may be only a fragment of its pathway.

- CTP + H+ + phosphatidic acid (homo sapiens) => CDP diacylglycerol (homo sapiens) + Diphosphate in the cytosol. phosphatidate cytidylyltransferase, encoded by CDS1.
- CDP diacylglycerol (homo sapiens) + myo-Inositol <=> CMP + H+ + phosphatidylinositol (homo sapiens) in the cytosol. phosphatidylinositol synthase (Homo sapiens), encoded by CDIPT or CDIPT.
- CDP diacylglycerol (homo sapiens) + phosphatidylglycerol (homo sapiens) => cardiolipin (homo sapiens) + CMP + H+ in the cytosol. cardiolipin synthase (homo sapiens), encoded by CRLS1.
- CDP diacylglycerol (homo sapiens) + Glycerol 3-phosphate => CMP + H+ + phosphatidyl glycerol phosphate (homo sapiens) in the cytosol. phosphatidyl-CMP: glycerophosphate phosphatidyltransferase, encoded by PGS1.
- H2O + phosphatidyl glycerol phosphate (homo sapiens) => phosphatidylglycerol (homo sapiens) + Phosphate in the cytosol. Phosphatidylglycerol phosphate phosphatase (homo sapiens), no gene assigned.
- Dihydroxyacetone phosphate + H+ + NADH => Glycerol 3-phosphate + NAD+ in the cytosol. glycerol-3-phosphate dehydrogenase (NAD) (EC 1.1.1.8, 1.1.1.94), encoded by GPD1.
- H+ + phosphatidylserine (homo sapiens) => CO2 + phosphatidylethanolamine (homo sapiens) in the mitochondrion. Phosphatidylserine decarboxylase, encoded by PISD.
- CDPcholine + diacylglycerol (homo sapiens) => CMP + H+ + Phosphatidylcholine (homo sapiens) in the cytosol. choline phosphotransferase, encoded by CEPT1 or CHPT1.
- H2O + Phosphatidylcholine (homo sapiens) => R total 2 position + H+ + lysophosphatidylcholine (homo sapiens) in the cytosol. phospholipase A2, encoded by PLA2G6 or PLA2G6 or PLA2G2A.
- Phosphatidylcholine (homo sapiens) + L-Serine <=> Choline + phosphatidylserine (homo sapiens) in the cytosol. Phosphatidylserine synthase homo sapiens, encoded by PTDSS1.
- ATP + Choline => ADP + Choline phosphate + H+ in the cytosol. Choline kinase (EC 2.7.1.32), encoded by CHKA or CHKA or CHKB or CHKB.
- Choline phosphate + CTP + H+ => CDPcholine + Diphosphate in the cytosol. choline phosphate cytididyltransferase (EC 2.7.7.15), encoded by PCYT1A or PCYT1B.

Genes: CDIPT, CDS1, CEPT1, CHPT1, PCYT1A, PCYT1B, CHKA, CHKB, CRLS1, GPD1, PGS1, PLA2G6, PLA2G2A, PISD, PTDSS1